A KEGG organism pathway
Organism: Helicobacter pylori SNT49 (Prokaryotes > Bacteria > Campylobacterota > Helicobacter)
Derived from the reference map by orthology, which does not show that the pathway is active here.

Reaction sequence 1
1. L-Glutamate => L-Glutamyl-tRNA(Glu). tRNA(Glu) + L-Glutamate + ATP <=> L-Glutamyl-tRNA(Glu) + Diphosphate + AMP (R05578, EC 6.1.1.17). Catalysed by glutamyl-tRNA synthetase: gltX (HPSNT_02440).
2. L-Glutamyl-tRNA(Glu) => (S)-4-Amino-5-oxopentanoate. L-Glutamyl-tRNA(Glu) + NADPH + H+ <=> (S)-4-Amino-5-oxopentanoate + tRNA(Glu) + NADP+ (R04109, EC 1.2.1.70). Catalysed by glutamyl-tRNA reductase: hemA (HPSNT_01390).
3. (S)-4-Amino-5-oxopentanoate => 5-Aminolevulinate. 5-Aminolevulinate <=> (S)-4-Amino-5-oxopentanoate (R02272, EC 5.4.3.8). Catalysed by glutamate-1-semialdehyde 2,1-aminomutase: HPSNT_01715.
4. 5-Aminolevulinate => Porphobilinogen. 2 5-Aminolevulinate <=> Porphobilinogen + 2 H2O (R00036, EC 4.2.1.24). Catalysed by porphobilinogen synthase: HPSNT_00975.
5. Porphobilinogen => Hydroxymethylbilane. 4 Porphobilinogen + H2O <=> Hydroxymethylbilane + 4 Ammonia (R00084, EC 2.5.1.61). Catalysed by hydroxymethylbilane synthase: hemC (HPSNT_01380).
6. Hydroxymethylbilane => Uroporphyrinogen III. Hydroxymethylbilane <=> Uroporphyrinogen III + H2O (R03165, EC 4.2.1.75). Catalysed by uroporphyrinogen-III synthase: hemD (HPSNT_06130).
7. Uroporphyrinogen III => Coproporphyrinogen III. Uroporphyrinogen III <=> Coproporphyrinogen III + 4 CO2 (R03197, EC 4.1.1.37). Catalysed by uroporphyrinogen decarboxylase: hemE (HPSNT_03115).
8. Coproporphyrinogen III => Protoporphyrinogen IX. Coproporphyrinogen III + 2 S-Adenosyl-L-methionine <=> Protoporphyrinogen IX + 2 CO2 + 2 L-Methionine + 2 5'-Deoxyadenosine (R06895, EC 1.3.98.3). Catalysed by oxygen-independent coproporphyrinogen III oxidase: HPSNT_03425.
9. Protoporphyrinogen IX => Protoporphyrin. Protoporphyrinogen IX + 3 Acceptor <=> Protoporphyrin + 3 Reduced acceptor (R12605, EC 1.3.99.-). Catalysed by protoporphyrinogen IX oxidase: HPSNT_07355.
10. Protoporphyrin => Heme. Protoporphyrin + Fe2+ <=> Heme + 2 H+ (R00310, EC 4.98.1.1). Catalysed by protoporphyrin/coproporphyrin ferrochelatase: hemH (HPSNT_05340).

Further reactions
* Coproporphyrin III => Fe-coproporphyrin III. Fe-coproporphyrin III + 2 H+ <=> Coproporphyrin III + Fe2+ (R11329, EC 4.99.1.9). Catalysed by protoporphyrin/coproporphyrin ferrochelatase: hemH.
* Uroporphyrinogen I => Coproporphyrinogen I. Uroporphyrinogen I <=> Coproporphyrinogen I + 4 CO2 (R04972, EC 4.1.1.37). Catalysed by uroporphyrinogen decarboxylase: hemE.
* Heme => Biliverdin-IX-delta + Fe2+. Heme + 3 Reduced acceptor + 3 Oxygen <=> Biliverdin-IX-delta + CO + Fe2+ + 3 Acceptor + 3 H2O (R11816, EC 1.14.99.58). Catalysed by heme oxygenase (biliverdin-IX-beta and delta-forming): HPSNT_01765.
* Heme => Biliverdin-IX-beta + Fe2+. Heme + 3 Reduced acceptor + 3 Oxygen <=> Biliverdin-IX-beta + CO + Fe2+ + 3 Acceptor + 3 H2O (R11817, EC 1.14.99.58). Catalysed by heme oxygenase (biliverdin-IX-beta and delta-forming): HPSNT_01765.

The pathway described above: Porphyrin metabolism - Helicobacter pylori SNT49
KEGG pathway hen00860
Class: Metabolism > Metabolism of cofactors and vitamins

Modules complete in this genome
* Heme biosynthesis, plants and bacteria, glutamate => heme (M00121)
